Purine and Pyrimidine Biosynthesis in an organism or community that the file does not name
Subsystem of SRR9205940.asm1 (Gibbons-Lab/2021_microbiome_course_data), a genome-scale metabolic model of an organism or community that the file does not name. It holds 28 reactions and 29 genes.
The model file names no subsystems; reactions are grouped by the subsystem or pathway that their identifiers have in BiGG, VMH, KEGG or MetaCyc, so a group may be only a fragment of its pathway.

1. Adenylosuccinate synthase (ADSS), EC 6.3.4.4
   L-Aspartate + GTP + IMP → N6-(1,2-Dicarboxyethyl)-AMP + GDP + 2 H+ + Phosphate  (cytosol)
   Genes: k141_18_30

2. Adenylsuccinate lyase (ADSL1r), EC 4.3.2.2
   N6-(1,2-Dicarboxyethyl)-AMP ⇌ AMP + Fumarate  (cytosol)
   Genes: k141_0_63

3. Adenylosuccinate lyase (ADSL2r), EC 4.3.2.2
   (S)-2-[5-Amino-1-(5-phospho-D-ribosyl)imidazole-4-carboxamido]succinate ⇌ 5-Amino-1-(5-Phospho-D-ribosyl)imidazole-4-carboxamide + Fumarate  (cytosol)
   Genes: k141_0_63

4. Phosphoribosylaminoimidazolecarboxamide formyltransferase (AICART), EC 2.1.2.3
   10-Formyltetrahydrofolate + 5-Amino-1-(5-Phospho-D-ribosyl)imidazole-4-carboxamide ⇌ 5-Formamido-1-(5-phospho-D-ribosyl)imidazole-4-carboxamide + 5,6,7,8-Tetrahydrofolate  (cytosol)
   Genes: k141_20_172 or k141_62_18

5. IMP cyclohydrolase (IMPC), EC 2.1.2.3, 3.5.4.10
   H2O + IMP ⇌ 5-Formamido-1-(5-phospho-D-ribosyl)imidazole-4-carboxamide  (cytosol)
   Genes: k141_20_172 or k141_62_18

6. Phosphoribosylglycinamide formyltransferase (GARFT), EC 2.1.2.2
   10-Formyltetrahydrofolate + N1-(5-Phospho-D-ribosyl)glycinamide ⇌ N2-Formyl-N1-(5-phospho-D-ribosyl)glycinamide + H+ + 5,6,7,8-Tetrahydrofolate  (cytosol)
   Genes: k141_19_96 or k141_20_17 or k141_59_95 or k141_83_99

7. Phosphoribosylformylglycinamidine synthase (PRFGS), EC 6.3.5.3
   ATP + N2-Formyl-N1-(5-phospho-D-ribosyl)glycinamide + L-Glutamine + H2O → ADP + 2-(Formamido)-N1-(5-phospho-D-ribosyl)acetamidine + L-Glutamate + 2 H+ + Phosphate  (cytosol)
   Genes: k141_82_79

8. Phosphoribosylaminoimidazole synthase (PRAIS), EC 6.3.3.1
   ATP + 2-(Formamido)-N1-(5-phospho-D-ribosyl)acetamidine → ADP + 5-amino-1-(5-phospho-D-ribosyl)imidazole + H+ + Phosphate  (cytosol)
   Genes: k141_19_96

9. Phosphoribosylaminoimidazole carboxylase (AIRC2), EC 6.3.4.18
   5-amino-1-(5-phospho-D-ribosyl)imidazole + ATP + Bicarbonate → 5-phosphoribosyl-5-carboxyaminoimidazole + ADP + H+ + Phosphate  (cytosol)
   Genes: k141_20_17 or k141_44_10

10. Phosphoribosylaminoimidazole carboxylase (mutase rxn) (AIRC3), EC 5.4.99.18
   5-amino-1-(5-phospho-D-ribosyl)imidazole-4-carboxylate ⇌ 5-phosphoribosyl-5-carboxyaminoimidazole  (cytosol)
   Genes: k141_44_10

11. Fumarate dependent DHORD (DHORDfum), EC 1.3.98.1
   (S)-Dihydroorotate + Fumarate → Orotate + Succinate  (cytosol)
   Genes: k141_31_3 or k141_59_67

12. Orotate phosphoribosyltransferase (ORPT), EC 2.4.2.10
   Orotidine 5'-phosphate + Diphosphate ⇌ Orotate + 5-Phospho-alpha-D-ribose 1-diphosphate  (cytosol)
   Genes: k141_35_99

13. Glutamine phosphoribosyldiphosphate amidotransferase (GLUPRT), EC 2.4.2.14
   L-Glutamine + H2O + 5-Phospho-alpha-D-ribose 1-diphosphate → L-Glutamate + Diphosphate + 5-Phospho-beta-D-ribosylamine  (cytosol)
   Genes: k141_72_8 or k141_89_24

14. Phosphoribosylglycinamide synthase (PRAGSr), EC 6.3.4.13
   ATP + Glycine + 5-Phospho-beta-D-ribosylamine ⇌ ADP + N1-(5-Phospho-D-ribosyl)glycinamide + H+ + Phosphate  (cytosol)
   Genes: k141_19_96

15. GAR transformylase-T (GART), EC 2.1.2.-
   ATP + Formate + N1-(5-Phospho-D-ribosyl)glycinamide → ADP + N2-Formyl-N1-(5-phospho-D-ribosyl)glycinamide + H+ + Phosphate  (cytosol)
   Genes: k141_20_17 or k141_83_99

16. Aspartate carbamoyltransferase (ASPCT), EC 2.1.3.2
   L-Aspartate + Carbamoyl phosphate → N-Carbamoyl-L-aspartate + H+ + Phosphate  (cytosol)
   Genes: k141_40_139 or k141_89_22 or (k141_40_139 and k141_76_45)

17. Dihydroorotase (DHORTS), EC 3.5.2.3
   (S)-Dihydroorotate + H2O ⇌ N-Carbamoyl-L-aspartate + H+  (cytosol)
   Genes: k141_76_45 or k141_89_22

18. CTP synthase (glutamine) (CTPS2), EC 6.3.4.2
   ATP + L-Glutamine + H2O + UTP → ADP + CTP + L-Glutamate + 2 H+ + Phosphate  (cytosol)
   Genes: k141_12_6

19. Dihydoorotic acid dehydrogenase (quinone8) (DHORD2)
   (S)-Dihydroorotate + Ubiquinone-8 → Orotate + Ubiquinol-8  (cytosol)
   Genes: (k141_31_2 and k141_31_3) or (k141_31_2 and k141_59_67)

20. Dihydroorotic acid (menaquinone-8) (DHORD5)
   (S)-Dihydroorotate + Menaquinone 8 → Menaquinol 8 + Orotate  (cytosol)
   Genes: k141_31_2 and k141_31_3

21. Dihydoorotic acid dehydrogenase  irreversible (DHORDi), EC 1.3.99.11
   (S)-Dihydroorotate + O2 → Hydrogen peroxide + Orotate  (cytosol)
   Genes: k141_31_2 and k141_31_3

22. IMP dehydrogenase (IMPD), EC 1.1.1.205
   H2O + IMP + NAD+ → H+ + NADH + Xanthosine 5'-phosphate  (cytosol)
   Genes: k141_0_132 or k141_45_75

23. GMP synthase (GMPS), EC 6.3.5.2
   ATP + Ammonium + Xanthosine 5'-phosphate → AMP + GMP + 2 H+ + Diphosphate  (cytosol)
   Genes: k141_75_105

24. Guanylate kinase  GMPdATP (GK2), EC 2.7.4.8
   DATP + GMP ⇌ DADP + GDP  (cytosol)
   Genes: k141_88_109

25. GMP synthase (GMPS2), EC 6.3.5.2
   ATP + L-Glutamine + H2O + Xanthosine 5'-phosphate → AMP + L-Glutamate + GMP + 2 H+ + Diphosphate  (cytosol)
   Genes: k141_75_105

26. Orotidine-5'-phosphate decarboxylase (OMPDC), EC 4.1.1.23
   H+ + Orotidine 5'-phosphate → CO2 + UMP  (cytosol)
   Genes: k141_75_146

27. Phosphoribosylaminoimidazolesuccinocarboxamide synthase (PRASCSi), EC 6.3.2.6
   5-amino-1-(5-phospho-D-ribosyl)imidazole-4-carboxylate + L-Aspartate + ATP → (S)-2-[5-Amino-1-(5-phospho-D-ribosyl)imidazole-4-carboxamido]succinate + ADP + H+ + Phosphate  (cytosol)
   Genes: k141_75_138

28. YUMP synthetase (YUMPS)
   Alpha-D-Ribose 5-phosphate + Uracil ⇌ H2O + Pseudouridine 5 phosphate  (cytosol)
   Genes: k141_19_66 or (k141_0_62 and k141_35_77)

Genes: k141_0_63, k141_18_30, k141_20_172, k141_62_18, k141_20_17, k141_44_10, k141_40_139, k141_89_22, k141_76_45, k141_12_6, k141_31_2, k141_31_3, k141_59_67, k141_19_96, k141_59_95, k141_83_99, k141_88_109, k141_72_8, k141_89_24, k141_75_105, k141_0_132, k141_45_75, k141_75_146, k141_35_99, k141_75_138, k141_82_79, k141_19_66, k141_0_62, k141_35_77